Phenylalanine metabolism in Rickettsia prowazekii str. Madrid E
Subsystem of KBase model GCF_000195735.1, a genome-scale metabolic model of Rickettsia prowazekii str. Madrid E. It holds 3 reactions and 1 gene.
The model file names no subsystems; reactions are grouped by the subsystem or pathway that their identifiers have in BiGG, VMH, KEGG or MetaCyc, so a group may be only a fragment of its pathway.

- NAD + 4 H+ + (3S)-3-Hydroxyadipyl-CoA <=> NADH + 3-Oxoadipyl-CoA in the cytosol. (S)-3-hydroxyacyl-CoA:NAD+ oxidoreductase (EC 1.1.1.157, 1.1.1.35), encoded by RP560. KEGG R06941.
- NADH + Acetate + 2 H+ + 4-Hydroxybenzoate => 2 H2O + NAD + 4-Coumarate in the cytosol. rxn00970, no gene assigned. KEGG R01308.
- NH3 + (E)-Cinnamate => L-Phenylalanine in the cytosol. L-phenylalanine ammonia-lyase (trans-cinnamate-forming) (EC 4.3.1.24, 4.3.1.25, 4.3.1.5), no gene assigned. KEGG R00697.